Lipopolysaccharide biosynthesis in Methanocaldococcus vulcanius (strain ATCC 700851 / DSM 12094 / M7)
Subsystem of Path2Models BMID000000140852, a genome-scale metabolic model of Methanocaldococcus vulcanius (strain ATCC 700851 / DSM 12094 / M7). It holds 3 reactions and 4 genes.
The model assigns no subsystems; reactions are grouped by the KEGG pathway of their KEGG reaction, so a group may be only a fragment of its pathway. Arrows are two-way because the pipeline did not curate directions.

reaction | equation | compartment | EC | gene rule | PMID
MNXR55011_i: ADP-D-glycero-D-manno-heptose 6-epimerase | ADP-D-glycero-D-manno-heptose(2-) <-> ADP-L-glycero-beta-D-manno-heptose | intracellular | 5.1.3.20 | rfaD [Metvu_0072] or MetaCyc_GHFP_72_MONOMER | -
MNXR2786_i: D-glycero-beta-D-manno-heptose 1,7-bisphosphate 7-phosphohydrolase | D-glycero-beta-D-manno-heptose 1,7-bisphosphate + H2O <-> D-glycero-beta-D-manno-heptose 1-phosphate + phosphate | intracellular | 3.1.3.82 | METVU_RS00280 [Metvu_0058] | -
MNXR4759_i: D-glycero-beta-D-manno-heptose-7-phosphate aldose-ketose-isomerase | sedoheptulose 7-phosphate(2-) <-> D-glycero-beta-D-manno-heptose 7-phosphate | intracellular | 5.3.1.28 | gmhA [Metvu_0054] | -

Genes: rfaD, MetaCyc_GHFP_72_MONOMER, METVU_RS00280, gmhA